stearate biosynthesis II (bacteria and plants) in an organism or community that the file does not name
Subsystem of L_lactis_310 (DriesClose/Validation-PaRMMoSaHN), a genome-scale metabolic model of an organism or community that the file does not name. It holds 84 reactions and 9 genes.

- ATP + CoA + Butyrate -> PPi + H+ + AMP + Butyryl-CoA in the cytosol. Butanoate:CoA ligase (AMP-forming) (EC 6.2.1.2, 6.2.1.3), encoded by MAHDIM_04390.
- ATP + CoA + Palmitate -> PPi + H+ + AMP + Palmitoyl-CoA in the cytosol. Palmitate:CoA ligase (AMP-forming) (EC 6.2.1.2, 6.2.1.3), encoded by MAHDIM_04390.
- ATP + CoA + fa1 -> PPi + AMP + fa1coa in the cytosol. FACOAL140(ISO) (EC 6.2.1.2, 6.2.1.3), encoded by MAHDIM_04390.
- ATP + CoA + fa4 -> PPi + AMP + fa4coa in the cytosol. FACOAL150(anteiso) (EC 6.2.1.2, 6.2.1.3), encoded by MAHDIM_04390.
- ATP + CoA + fa3 -> PPi + AMP + fa3coa in the cytosol. FACOAL150(ISO) (EC 6.2.1.2, 6.2.1.3), encoded by MAHDIM_04390.
- ATP + CoA + fa6 -> PPi + AMP + fa6coa in the cytosol. FACOAL160(ISO) (EC 6.2.1.2, 6.2.1.3), encoded by MAHDIM_04390.
- ATP + CoA + fa12 -> PPi + AMP + fa12coa in the cytosol. FACOAL170(anteiso) (EC 6.2.1.2, 6.2.1.3), encoded by MAHDIM_04390.
- ATP + CoA + fa11 -> PPi + AMP + fa11coa in the cytosol. FACOAL170(ISO) (EC 6.2.1.2, 6.2.1.3), encoded by MAHDIM_04390.
- H+ + NADH + (2E)-Dodecenoyl-[acp] -> NAD + Dodecanoyl-ACP in the cytosol. Dodecanoyl-[acyl-carrier protein]:malonyl-CoA C-acyltransferase(decarboxylating, oxoacyl- and enoyl-reducing) (EC 1.3.1.9), encoded by MAHDIM_03195 or MAHDIM_04390.
- H+ + Dodecanoyl-ACP + Malonyl-acyl-carrierprotein- -> CO2 + 3-oxotetradecanoyl-acp + ACP in the cytosol. dodecanoyl-[acyl-carrier-protein]:malonyl-[acyl-carrier-protein] C-acyltransferase (decarboxylating) (EC 2.3.1.180), encoded by MAHDIM_04390 or MAHDIM_04605 or MAHDIM_04625.
- H2O + Dodecanoyl-ACP -> H+ + ACP + ddca in the cytosol. Dodecanoyl-[acyl-carrier-protein] hydrolase (EC 3.1.2.21), encoded by MAHDIM_00285 or MAHDIM_04885 or MAHDIM_05000.
- ATP + CoA + ddca -> PPi + H+ + AMP + Lauroyl-CoA in the cytosol. acyl-coenzyme A ligase (EC 6.2.1.2, 6.2.1.3), encoded by MAHDIM_04390.
- (R)-3-Hydroxybutanoyl-[acyl-carrier protein] -> H2O + But-2-enoyl-[acyl-carrier protein] in the cytosol. (3R)-3-Hydroxybutanoyl-[acyl-carrier-protein] hydro-lyase (EC 4.2.1.59, 4.2.1.58, 4.2.1.60, 4.2.1.61), encoded by MAHDIM_03190 or MAHDIM_04635.
- H+ + NADH + But-2-enoyl-[acyl-carrier protein] -> NAD + Butyryl-ACP in the cytosol. Butyryl-[acyl-carrier protein]:malonyl-CoA C-acyltransferase(decarboxylating, oxoacyl- and enoyl-reducing) (EC 1.3.1.9), encoded by MAHDIM_03195 or MAHDIM_04390.
- H+ + Butyryl-ACP + Malonyl-acyl-carrierprotein- -> CO2 + 3-Oxohexanoyl-[acp] + ACP in the cytosol. butyryl-[acyl-carrier protein]:malonyl-[acyl-carrier-protein] C-acyltransferase (decarboxylating) (EC 2.3.1.180), encoded by MAHDIM_04390 or MAHDIM_04605 or MAHDIM_04625.
- (R)-3-Hydroxyacyl-[acyl-carrier protein] <-> H2O + But-2-enoyl-[acyl-carrier protein] in the cytosol. 3-hydroxyacyl-[acyl-carrier-protein] dehydratase (n-C4:0) (EC 4.2.1.59, 4.2.1.58, 4.2.1.60, 4.2.1.61), encoded by MAHDIM_03190 or MAHDIM_04635.
- D-3-Hydroxyhexanoyl-[acp] <-> H2O + (2E)-Hexenoyl-[acp] in the cytosol. (3R)-3-Hydroxybutanoyl-[acyl-carrier-protein] hydro-lyase (EC 4.2.1.59, 4.2.1.58, 4.2.1.60, 4.2.1.61), encoded by MAHDIM_03190 or MAHDIM_04390 or MAHDIM_04635.
- H+ + NADH + (2E)-Hexenoyl-[acp] -> NAD + Hexanoyl-ACP in the cytosol. Hexanoyl-[acyl-carrier protein]:malonyl-CoA C-acyltransferase(decarboxylating, oxoacyl- and enoyl-reducing) (EC 1.3.1.9), encoded by MAHDIM_03195 or MAHDIM_04390.
- H+ + Hexanoyl-ACP + Malonyl-acyl-carrierprotein- -> CO2 + 3-oxooctanoyl-acp + ACP in the cytosol. hexanoyl-[acyl-carrier protein]:malonyl-[acyl-carrier-protein] C-acyltransferase (decarboxylating) (EC 2.3.1.180), encoded by MAHDIM_04390 or MAHDIM_04605 or MAHDIM_04625.
- R-3-hydroxypalmitoyl-acyl-carrierprotein- <-> H2O + (2E)-Hexadecenoyl-[acp] in the cytosol. (3R)-3-Hydroxypalmitoyl-[acyl-carrier-protein] hydro-lyase (EC 4.2.1.59, 4.2.1.58, 4.2.1.60, 4.2.1.61), encoded by MAHDIM_03190 or MAHDIM_04390 or MAHDIM_04635.
- H+ + NADH + (2E)-Hexadecenoyl-[acp] -> NAD + hexadecanoyl-acp in the cytosol. Hexadecanoyl-[acyl-carrier protein]:malonyl-CoA C-acyltransferase(decarboxylating, oxoacyl- and enoyl-reducing) (EC 1.3.1.9), encoded by MAHDIM_03195 or MAHDIM_04390.
- H+ + NADH + (2E)-Hexadecenoyl-[acp] -> NAD + Palmitoyl-ACP in the cytosol. trans hexadecenoyl-[acp] reductase (EC 1.3.1.9), encoded by MAHDIM_03195.
- H+ + Malonyl-acyl-carrierprotein- + Palmitoyl-ACP -> CO2 + ACP + 3-Oxooctadecanoyl-[acyl-carrier protein] in the cytosol. 3-oxoacyl-[acyl-carrier-protein] synthase (n-C18:0) (EC 2.3.1.179, 2.3.1.41), encoded by MAHDIM_04625.
- (R)-3-Hydroxydecanoyl-[acyl-carrier protein] <-> H2O + (2E)-Decenoyl-[acp] in the cytosol. (3R)-3-Hydroxybutanoyl-[acyl-carrier-protein] hydro-lyase (EC 4.2.1.59, 4.2.1.58, 4.2.1.60, 4.2.1.61), encoded by MAHDIM_03190 or MAHDIM_04390 or MAHDIM_04635.
- H+ + NADH + (2E)-Decenoyl-[acp] -> NAD + Decanoyl-ACP in the cytosol. Decanoyl-[acyl-carrier protein]:malonyl-CoA C-acyltransferase(decarboxylating, oxoacyl- and enoyl-reducing) (EC 1.3.1.9), encoded by MAHDIM_03195 or MAHDIM_04390.
- H+ + Decanoyl-ACP + Malonyl-acyl-carrierprotein- -> CO2 + 3-oxododecanoyl-acp + ACP in the cytosol. Decanoyl-[acyl-carrier protein]:malonyl-[acyl-carrier-protein] C-acyltransferase (decarboxylating) (EC 2.3.1.180), encoded by MAHDIM_04390 or MAHDIM_04605 or MAHDIM_04625.
- H2O + Decanoyl-ACP -> H+ + ACP + Decanoate in the cytosol. fatty-acyl-ACP hydrolase (EC 3.1.2.14), no gene assigned.
- ATP + CoA + Decanoate -> PPi + H+ + AMP + Decanoyl-CoA in the cytosol. fatty-acid--CoA ligase (decanoate), peroxisomal (EC 6.2.1.2, 6.2.1.3), encoded by MAHDIM_04390.
- (R)-3-Hydroxyoctanoyl-[acyl-carrier protein] -> H2O + (2E)-Octenoyl-[acp] in the cytosol. (3R)-3-Hydroxybutanoyl-[acyl-carrier-protein] hydro-lyase (EC 4.2.1.59, 4.2.1.58, 4.2.1.60, 4.2.1.61), encoded by MAHDIM_03190 or MAHDIM_04390 or MAHDIM_04635.
- H+ + NADH + (2E)-Octenoyl-[acp] -> NAD + Octanoyl-ACP in the cytosol. Octanoyl-[acyl-carrier protein]:malonyl-CoA C-acyltransferase(decarboxylating, oxoacyl- and enoyl-reducing) (EC 1.3.1.9), encoded by MAHDIM_03195 or MAHDIM_04390.
- H+ + Octanoyl-ACP + Malonyl-acyl-carrierprotein- -> CO2 + 3-oxodecanoyl-acp + ACP in the cytosol. Octanoyl-[acyl-carrier protein]:malonyl-[acyl-carrier-protein] C-acyltransferase (decarboxylating) (EC 2.3.1.180), encoded by MAHDIM_04390 or MAHDIM_04605 or MAHDIM_04625.
- H2O + Octanoyl-ACP -> H+ + ACP + octanoate in the cytosol. fatty-acyl-ACP hydrolase (EC 3.1.2.14), no gene assigned.
- ATP + CoA + octanoate -> PPi + H+ + AMP + Octanoyl-CoA in the cytosol. octanoyl-CoA ligase (EC 6.2.1.2, 6.2.1.3), encoded by MAHDIM_04390.
- HMA <-> H2O + (2E)-Tetradecenoyl-[acp] in the cytosol. (3R)-3-Hydroxypalmitoyl-[acyl-carrier-protein] hydro-lyase (EC 4.2.1.59, 4.2.1.58, 4.2.1.60, 4.2.1.61), encoded by MAHDIM_03190 or MAHDIM_04390 or MAHDIM_04635.
- H+ + NADH + (2E)-Tetradecenoyl-[acp] -> NAD + Myristoyl-ACP in the cytosol. Tetradecanoyl-[acyl-carrier protein]:malonyl-CoA C-acyltransferase(decarboxylating, oxoacyl- and enoyl-reducing) (EC 1.3.1.9), encoded by MAHDIM_03195 or MAHDIM_04390.
- H+ + Myristoyl-ACP + Malonyl-acyl-carrierprotein- -> CO2 + 3-oxohexadecanoyl-acp + ACP in the cytosol. Tetradecanoyl-[acyl-carrier protein]:malonyl-[acyl-carrier-protein] C-acyltransferase (decarboxylating) (EC 2.3.1.180), encoded by MAHDIM_04390 or MAHDIM_04605 or MAHDIM_04625.
- H2O + Myristoyl-ACP -> H+ + ACP + Myristic acid in the cytosol. fatty-acyl-ACP hydrolase (EC 3.1.2.14), no gene assigned.
- ATP + CoA + Myristic acid -> PPi + H+ + AMP + Myristoyl-CoA in the cytosol. acyl-coenzyme A ligase (EC 6.2.1.2, 6.2.1.3), encoded by MAHDIM_04390.
- H+ + NADH + trans-2,3-Dehydroacyl-[acyl-carrier protein] -> NAD + Acyl-[acyl-carrier protein] in the cytosol. acyl-[acyl-carrier-protein]:NAD+ oxidoreductase (EC 1.3.1.9), encoded by MAHDIM_03195.
- R-3-hydroxypalmitoyl-acyl-carrierprotein- <-> H2O + 2-Hexadecenoyl-[acyl-carrier protein] in the cytosol. (3R)-3-Hydroxypalmitoyl-[acyl-carrier protein] hydro-lyase (EC 4.2.1.59, 4.2.1.58, 4.2.1.60, 4.2.1.61), encoded by MAHDIM_03190 or MAHDIM_04635.
- H+ + NADH + (2E)-Octadecenoyl-[acp] -> NAD + Stearoyl-[acyl-carrier protein] in the cytosol. rxn07579 (EC 1.3.1.9), encoded by MAHDIM_03195.
- H2O + Stearoyl-[acyl-carrier protein] -> H+ + ACP + ocdca in the cytosol. RXN-9548 (EC 3.1.2.14), no gene assigned.
- ATP + CoA + ocdca -> PPi + H+ + AMP + strcoa in the cytosol. acyl-coenzyme A ligase (EC 6.2.1.2, 6.2.1.3), encoded by MAHDIM_04390.
- (R)-3-hydroxy-cis-dodec-5-enoyl-[acyl-carrier protein] -> H2O + trans-3-cis-5-dodecenoyl-[acyl-carrier protein] in the cytosol. 3-hydroxyacyl-[acyl-carrier-protein] dehydratase (n-C12:1) (EC 4.2.1.59, 4.2.1.58, 4.2.1.60, 4.2.1.61), encoded by MAHDIM_03190 or MAHDIM_04635.
- H+ + NADH + trans-3-cis-5-dodecenoyl-[acyl-carrier protein] <-> NAD + cis-dodec-5-enoyl-[acyl-carrier protein] in the cytosol. enoyl-[acyl-carrier-protein] reductase (NADH) (n-C12:1) (EC 1.3.1.9), encoded by MAHDIM_03195.
- H+ + Malonyl-acyl-carrierprotein- + cis-dodec-5-enoyl-[acyl-carrier protein] -> CO2 + ACP + 3-oxo-cis-myristol-7-eoyl-[acyl-carrier protein] in the cytosol. 3-oxoacyl-[acyl-carrier-protein] synthase (n-C14:1) (EC 2.3.1.179, 2.3.1.41), encoded by MAHDIM_04625.
- (R)-3-hydroxy-cis-myristol-7-eoyl-[acyl-carrier protein] -> H2O + trans-3-cis-7-myristoleoyl-[acyl-carrier protein] in the cytosol. 3-hydroxyacyl-[acyl-carrier-protein] dehydratase (n-C14:1) (EC 4.2.1.59, 4.2.1.58, 4.2.1.60, 4.2.1.61), encoded by MAHDIM_03190 or MAHDIM_04635.
- H+ + NADH + trans-3-cis-7-myristoleoyl-[acyl-carrier protein] <-> NAD + Tetradecenoyl-ACP in the cytosol. enoyl-[acyl-carrier-protein] reductase (NADH) (n-C14:1) (EC 1.3.1.9), encoded by MAHDIM_03195.
- H+ + Malonyl-acyl-carrierprotein- + Tetradecenoyl-ACP -> CO2 + ACP + 3-oxo-cis-palm-9-eoyl-[acyl-carrier protein] in the cytosol. 3-oxoacyl-[acyl-carrier-protein] synthase (n-C16:1) (EC 2.3.1.179, 2.3.1.41), encoded by MAHDIM_04625.
- (R)-3-hydroxy-cis-palm-9-eoyl-[acyl-carrier protein] -> H2O + trans-3-cis-9-palmitoleoyl-[acyl-carrier protein] in the cytosol. 3-hydroxyacyl-[acyl-carrier-protein] dehydratase (n-C16:1) (EC 4.2.1.59, 4.2.1.58, 4.2.1.60, 4.2.1.61), encoded by MAHDIM_03190 or MAHDIM_04635.
- H+ + NADH + trans-3-cis-9-palmitoleoyl-[acyl-carrier protein] <-> NAD + Hexadecenoyl-ACP in the cytosol. enoyl-[acyl-carrier-protein] reductase (NADH) (n-C16:1) (EC 1.3.1.9), encoded by MAHDIM_03195.
- H+ + Malonyl-acyl-carrierprotein- + Hexadecenoyl-ACP -> CO2 + ACP + 3-oxo-cis-vacc-11-enoyl-[acyl-carrier protein] in the cytosol. 3-oxoacyl-[acyl-carrier-protein] synthase (n-C18:1) (EC 2.3.1.179, 2.3.1.41), encoded by MAHDIM_04625.
- R-3-Hydroxyoctadecanoyl-acyl-carrierprotein- -> H2O + trans-octadec-2-enoyl-[acyl-carrier protein] in the cytosol. 3-hydroxyacyl-[acyl-carrier-protein] dehydratase (n-C18:0) (EC 4.2.1.59, 4.2.1.58, 4.2.1.60, 4.2.1.61), encoded by MAHDIM_03190 or MAHDIM_04635.
- (R)-3-hydroxy-cis-vacc-11-enoyl-[acyl-carrier protein] -> H2O + trans-3-cis-11-vacceoyl-[acyl-carrier protein] in the cytosol. 3-hydroxyacyl-[acyl-carrier-protein] dehydratase (n-C18:1) (EC 4.2.1.59, 4.2.1.58, 4.2.1.60, 4.2.1.61), encoded by MAHDIM_03190 or MAHDIM_04635.
- H+ + NADH + trans-3-cis-11-vacceoyl-[acyl-carrier protein] <-> NAD + Octadecenoyl-ACP in the cytosol. enoyl-[acyl-carrier-protein] reductase (NADH) (n-C18:1) (EC 1.3.1.9), encoded by MAHDIM_03195.
- H+ + Malonyl-acyl-carrierprotein- + cis-dec-3-enoyl-[acyl-carrier protein] -> CO2 + ACP + 3-oxo-cis-dodec-5-enoyl-[acyl-carrier protein] in the cytosol. 3-oxoacyl-[acyl-carrier-protein] synthase (n-C12:1) (EC 2.3.1.179, 2.3.1.41), encoded by MAHDIM_04625.
- ATP [cytosol] + CoA [cytosol] + H+ [extracellular space] + Decanoate [extracellular space] -> PPi [cytosol] + 2 H+ [cytosol] + AMP [cytosol] + Decanoyl-CoA [cytosol]. fatty-acid-CoA ligase (decanoate transport via vectoral Co-A coupling) (EC 6.2.1.2, 6.2.1.3), encoded by MAHDIM_04390.
- ATP [cytosol] + CoA [cytosol] + H+ [extracellular space] + ddca [extracellular space] -> PPi [cytosol] + 2 H+ [cytosol] + AMP [cytosol] + Lauroyl-CoA [cytosol]. fatty-acid-CoA ligase (dodecanoate transport via vectoral Co-A coupling) (EC 6.2.1.2, 6.2.1.3), encoded by MAHDIM_04390.
- ATP [cytosol] + CoA [cytosol] + H+ [extracellular space] + Myristic acid [extracellular space] -> PPi [cytosol] + 2 H+ [cytosol] + AMP [cytosol] + Myristoyl-CoA [cytosol]. fatty-acid-CoA ligase (tetradecanoate transport via vectoral Co-A coupling) (EC 6.2.1.2, 6.2.1.3), encoded by MAHDIM_04390.
- ATP [cytosol] + CoA [cytosol] + H+ [extracellular space] + tetradecenoate [extracellular space] -> PPi [cytosol] + H+ [cytosol] + AMP [cytosol] + Tetradecenoyl-CoA [cytosol]. fatty-acid-CoA ligase (tetradecenoate transport via vectoral Co-A coupling) (EC 6.2.1.2, 6.2.1.3), encoded by MAHDIM_04390.
- ATP [cytosol] + CoA [cytosol] + H+ [extracellular space] + Palmitate [extracellular space] -> PPi [cytosol] + 2 H+ [cytosol] + AMP [cytosol] + Palmitoyl-CoA [cytosol]. fatty-acid-CoA ligase (hexadecanoate transport via vectoral Co-A coupling) (EC 6.2.1.2, 6.2.1.3), encoded by MAHDIM_04390.
- ATP [cytosol] + CoA [cytosol] + H+ [extracellular space] + hexadecenoate [extracellular space] -> PPi [cytosol] + H+ [cytosol] + AMP [cytosol] + Hexadecenoyl-CoA [cytosol]. fatty-acid-CoA ligase (hexadecenoate transport via vectoral Co-A coupling) (EC 6.2.1.2, 6.2.1.3), encoded by MAHDIM_04390.
- ATP [cytosol] + CoA [cytosol] + H+ [extracellular space] + ocdca [extracellular space] -> PPi [cytosol] + 2 H+ [cytosol] + AMP [cytosol] + strcoa [cytosol]. fatty-acid-CoA ligase (octadecanoate transport via vectoral Co-A coupling) (EC 6.2.1.2, 6.2.1.3), encoded by MAHDIM_04390.
- ATP [cytosol] + CoA [cytosol] + H+ [extracellular space] + octadecenoate [extracellular space] -> PPi [cytosol] + H+ [cytosol] + AMP [cytosol] + Octadecenoyl-CoA [cytosol]. fatty-acid-CoA ligase (octadecenoate transport via vectoral Co-A coupling) (EC 6.2.1.2, 6.2.1.3), encoded by MAHDIM_04390.
- ATP [cytosol] + CoA [cytosol] + H+ [extracellular space] + Hexanoate [extracellular space] -> PPi [cytosol] + 2 H+ [cytosol] + AMP [cytosol] + Hexanoyl-CoA [cytosol]. fatty-acid-CoA ligase (hexanoate transport via vectoral Co-A coupling) (EC 6.2.1.2, 6.2.1.3), encoded by MAHDIM_04390.
- ATP [cytosol] + CoA [cytosol] + H+ [extracellular space] + octanoate [extracellular space] -> PPi [cytosol] + 2 H+ [cytosol] + AMP [cytosol] + Octanoyl-CoA [cytosol]. fatty-acid-CoA ligase (octanoate transport via vectoral Co-A coupling) (EC 6.2.1.2, 6.2.1.3), encoded by MAHDIM_04390.
- ATP + CoA + octadecynoate -> PPi + AMP + Octadecynoyl-CoA in the cytosol. fatty-acid--CoA ligase (octadecynoate) (EC 6.2.1.2, 6.2.1.3), encoded by MAHDIM_04390.
- H2O + Octadecanoyl-ACP -> H+ + ACP + ocdca in the cytosol. fatty-acyl-ACP hydrolase (EC 3.1.2.14), no gene assigned.
- ATP + CoA + Fatty acid (Iso-C16:1) <-> PPi + H+ + AMP + Iso-C16:1 CoA in the cytosol. fatty-acid--CoA ligase (Iso-C16:1) (EC 6.2.1.2, 6.2.1.3), encoded by MAHDIM_04390.
- ATP + CoA + Fatty acid (Anteiso-C17:1) <-> PPi + H+ + AMP + Anteiso-C17:1 CoA in the cytosol. fatty-acid--CoA ligase (anteiso-C17:1) (EC 6.2.1.2, 6.2.1.3), encoded by MAHDIM_04390.
- ATP + CoA + Fatty acid (Iso-C17:1) <-> PPi + H+ + AMP + Iso-C17:1 CoA in the cytosol. fatty-acid--CoA ligase (Iso-C17:1) (EC 6.2.1.2, 6.2.1.3), encoded by MAHDIM_04390.
- ATP + CoA + fa1 -> PPi + AMP + Iso-C14:0 CoA in the cytosol. fatty-acid--CoA ligase (Iso-C14:0) (EC 6.2.1.2, 6.2.1.3), encoded by MAHDIM_04390.
- ATP + CoA + fa4 -> PPi + AMP + Anteiso-C15:0 CoA in the cytosol. fatty-acid--CoA ligase (anteiso-C15:0) (EC 6.2.1.2, 6.2.1.3), encoded by MAHDIM_04390.
- ATP + CoA + fa3 -> PPi + AMP + Iso-C15:0 CoA in the cytosol. fatty-acid--CoA ligase (Iso-C15:0) (EC 6.2.1.2, 6.2.1.3), encoded by MAHDIM_04390.
- ATP + CoA + fa6 -> PPi + AMP + Iso-C16:0 CoA in the cytosol. fatty-acid--CoA ligase (Iso-C16:0) (EC 6.2.1.2, 6.2.1.3), encoded by MAHDIM_04390.
- ATP + CoA + fa11 -> PPi + AMP + Iso-C17:0 CoA in the cytosol. fatty-acid--CoA ligase (Iso-C17:0) (EC 6.2.1.2, 6.2.1.3), encoded by MAHDIM_04390.
- ATP + CoA + Oleate -> PPi + H+ + AMP + cis-octadec-9-enoyl-coa in the cytosol. acyl coa transferase (c18:1(c9)) (EC 6.2.1.2, 6.2.1.3), encoded by MAHDIM_04390.
- 12 H+ + 8 NADPH + 4 Malonyl-acyl-carrierprotein- + Iso-C6:0 ACP -> 4 H2O + 4 CO2 + 8 NADP + 4 ACP + Iso-C14:0 ACP in the cytosol. b-ketoacyl synthetase (Iso-C14:0) (EC 2.3.1.179, 2.3.1.41), encoded by MAHDIM_04625.
- 12 H+ + 8 NADPH + 4 Malonyl-acyl-carrierprotein- + Iso-C7:0 ACP -> 4 H2O + 4 CO2 + 8 NADP + 4 ACP + iso-C15:0 ACP in the cytosol. b-ketoacyl synthetase (Iso-C15:0) (EC 2.3.1.179, 2.3.1.41), encoded by MAHDIM_04625.
- 15 H+ + 10 NADPH + 5 Malonyl-acyl-carrierprotein- + Fatty Acid (n-C5:0 ACP) -> 5 H2O + 5 CO2 + 10 NADP + 5 ACP + pentadecanoyl-ACP (n-C15:0ACP) in the cytosol. b-ketoacyl synthetase (C15:0) (EC 2.3.1.179, 2.3.1.41), encoded by MAHDIM_04625.
- 15 H+ + 10 NADPH + 5 Malonyl-acyl-carrierprotein- + Iso-C6:0 ACP -> 5 H2O + 5 CO2 + 10 NADP + 5 ACP + Iso-C16:0 ACP in the cytosol. b-ketoacyl synthetase (Iso-C16:0) (EC 2.3.1.179, 2.3.1.41), encoded by MAHDIM_04625.
- 18 H+ + 12 NADPH + 6 Malonyl-acyl-carrierprotein- + Fatty Acid (n-C5:0 ACP) -> 6 H2O + 6 CO2 + 12 NADP + 6 ACP + heptadecanoyl-ACP (n-C17:0ACP) in the cytosol. b-ketoacyl synthetase (C17:0) (EC 2.3.1.179, 2.3.1.41), encoded by MAHDIM_04625.
- H+ + Malonyl-acyl-carrierprotein- -> CO2 + Acetyl-ACP in the cytosol. MALONYL-ACPDECARBOX-RXN (EC 2.3.1.179, 2.3.1.41), encoded by MAHDIM_04625.
- H+ + Malonyl-acyl-carrierprotein- + Acetyl-ACP -> CO2 + Acetoacetyl-ACP + ACP in the cytosol. Acyl-[acyl-carrier-protein]:malonyl-[acyl-carrier-protein] C-acyltransferase (decarboxylating) (EC 2.3.1.180), encoded by MAHDIM_04390 or MAHDIM_04605 or MAHDIM_04625.